GCF_964243945.1 (pascalaldo/bigg_models_data): Valine, leucine, and isoleucine metabolism
Organism: an organism or community that the file does not name
17 reactions and 15 genes.
The model file names no subsystems; reactions are grouped by the subsystem or pathway that their identifiers have in BiGG, VMH, KEGG or MetaCyc, so a group may be only a fragment of its pathway.

- (R)-2,3-Dihydroxy-3-methylbutanoate -> 3-Methyl-2-oxobutanoate + H2O in the cytosol. Dihydroxy-acid dehydratase (2,3-dihydroxy-3-methylbutanoate) (EC 4.2.1.9), encoded by CLOINNGCF_964243945_11980. Rhea 24809, 24810; KEGG R04441; MetaNetX MNXR97358.
- 3-Methyl-2-oxobutanoate + Acetyl-CoA + H2O -> 3-Carboxy-3-hydroxy-4-methylpentanoate + CoA + H+ in the cytosol. 2-isopropylmalate synthase (EC 2.3.3.13), encoded by CLOINNGCF_964243945_20720. Rhea 21524, 21525; KEGG R01213; MetaNetX MNXR100879.
- 2-Isopropylmaleate + H2O <-> 3-Carboxy-3-hydroxy-4-methylpentanoate in the cytosol. 2-isopropylmalate hydratase (EC 4.2.1.33), encoded by CLOINNGCF_964243945_20710 and CLOINNGCF_964243945_20715. Rhea 16293, 16294; KEGG R03968; MetaNetX MNXR100826.
- 2-Oxoglutarate + L-Valine <-> 3-Methyl-2-oxobutanoate + L-Glutamate in the cytosol. Valine transaminase (EC 2.6.1.42, 2.6.1.6), encoded by CLOINNGCF_964243945_06715. Rhea 24813, 24814; KEGG R01214; MetaNetX MNXR96230.
- 3-Methyl-2-oxobutanoate + L-Alanine <-> Pyruvate + L-Valine in the cytosol. Valine-pyruvate aminotransferase (EC 2.6.1.66), encoded by CLOINNGCF_964243945_11920. Rhea 22912, 22913; KEGG R01215; MetaNetX MNXR105217.
- 2-Oxobutanoate + H+ + Pyruvate -> (S)-2-Aceto-2-hydroxybutanoate + CO2 in the cytosol. 2-aceto-2-hydroxybutanoate synthase (EC 2.2.1.6), encoded by CLOINNGCF_964243945_11995 or CLOINNGCF_964243945_13605 or CLOINNGCF_964243945_13610 or (CLOINNGCF_964243945_11995 and CLOINNGCF_964243945_13610) or (CLOINNGCF_964243945_13605 and CLOINNGCF_964243945_13610). Rhea 27654, 27655; KEGG R08648; MetaNetX MNXR95260.
- (S)-2-Aceto-2-hydroxybutanoate + H+ + NADPH <-> (R)-2,3-Dihydroxy-3-methylpentanoate + NADP+ in the cytosol. Ketol-acid reductoisomerase (2-Acetolactate) (EC 1.1.1.86), encoded by CLOINNGCF_964243945_11985. Rhea 13493, 13494; MetaNetX MNXR100902.
- (R)-2,3-Dihydroxy-3-methylpentanoate -> (S)-3-Methyl-2-oxopentanoate + H2O in the cytosol. Dihydroxy-acid dehydratase (2,3-dihydroxy-3-methylpentanoate) (EC 4.2.1.9), encoded by CLOINNGCF_964243945_11980. Rhea 27694, 27695; KEGG R05070; MetaNetX MNXR97359.
- 2-Oxoglutarate + L-Isoleucine <-> (S)-3-Methyl-2-oxopentanoate + L-Glutamate in the cytosol. Isoleucine transaminase (EC 2.6.1.42), encoded by CLOINNGCF_964243945_06715. Rhea 24801, 24802; KEGG R02199; MetaNetX MNXR96228.
- 2-Oxoglutarate + L-Leucine <-> 4-Methyl-2-oxopentanoate + L-Glutamate in the cytosol. Leucine transaminase (EC 2.6.1.42, 2.6.1.6, 2.6.1.67), encoded by CLOINNGCF_964243945_06715. Rhea 18321, 18322; KEGG R01090; MetaNetX MNXR96229.
- H+ + 2 Pyruvate -> (S)-2-Acetolactate + CO2 in the cytosol. Acetolactate synthase (EC 2.2.1.6), encoded by CLOINNGCF_964243945_11995 or CLOINNGCF_964243945_13605 or CLOINNGCF_964243945_13610 or (CLOINNGCF_964243945_13605 and CLOINNGCF_964243945_13610). Rhea 25249, 25250; KEGG R00226; MetaNetX MNXR95271.
- (R)-2,3-Dihydroxy-3-methylbutanoate + NADP+ <-> (S)-2-Acetolactate + H+ + NADPH in the cytosol. Ketol-acid reductoisomerase (2,3-dihydroxy-3-methylbutanoate) (EC 1.1.1.383, 1.1.1.86), encoded by CLOINNGCF_964243945_11985. Rhea 22068, 22069; KEGG R04439; MetaNetX MNXR97523.
- 3-Carboxy-2-hydroxy-4-methylpentanoate + NAD+ -> 3-Carboxy-4-methyl-2-oxopentanoate + H+ + NADH in the cytosol. 3-isopropylmalate dehydrogenase (EC 1.1.1.85), encoded by CLOINNGCF_964243945_15425 or CLOINNGCF_964243945_20705. Rhea 10892, 10893; KEGG R04426; MetaNetX MNXR100878.
- 3-Carboxy-4-methyl-2-oxopentanoate + H+ -> 4-Methyl-2-oxopentanoate + CO2 in the cytosol. 2-Oxo-4-methyl-3-carboxypentanoate decarboxylation (EC 1.1.1.85), encoded by CLOINNGCF_964243945_15425 or CLOINNGCF_964243945_20705 (can also be spontaneous). Rhea 25078, 25079; KEGG R01652; MetaNetX MNXR102180.
- 3-Carboxy-2-hydroxy-4-methylpentanoate <-> 2-Isopropylmaleate + H2O in the cytosol. 3-isopropylmalate dehydratase (EC 4.2.1.33), encoded by CLOINNGCF_964243945_20710 and CLOINNGCF_964243945_20715. Rhea 10676, 10677; KEGG R04001; MetaNetX MNXR100827.
- FAD + 2-methylbutanoyl-CoA -> Trans-2-Methylbut-2-enoyl-CoA + FADH2 + 4 H+ in the cytosol. MB2CFO, encoded by CLOINNGCF_964243945_11805.
- L-Threonine -> 2-Oxobutanoate + Ammonium in the cytosol. L-threonine deaminase (EC 4.3.1.19), encoded by CLOINNGCF_964243945_12000 or CLOINNGCF_964243945_14035. Rhea 22108, 22109; KEGG R00996; MetaNetX MNXR104714.